filtered-Reactions.tbl (DriesClose/Validation-PaRMMoSaHN): glutaminyl-tRNAgln biosynthesis via transamidation
Organism: an organism or community that the file does not name
3 reactions and 3 genes.

- H2O + L-Glutamine → L-Glutamate + NH3 in the cytosol. L-Glutamine amidohydrolase (EC 3.5.1.38, 3.5.1.2), encoded by KDHFCO_05095 and KDHFCO_06765.
- ATP + L-Glutamate + tRNA-Glu → PPi + H+ + AMP + L-Glutamyl-tRNA-Glu in the cytosol. L-Glutamate:tRNA(Glu) ligase (AMP-forming) (EC 6.1.1.17), encoded by KDHFCO_12100.
- H2O + D-Glutamine → NH3 + D-Glutamate in the cytosol. D-Glutamine amidohydrolase (EC 3.5.1.38, 3.5.1.2), encoded by KDHFCO_05095 and KDHFCO_06765.

Genes: KDHFCO_05095, KDHFCO_06765, KDHFCO_12100